Biosynthesis of amino acids - Pelagibacterium halotolerans
KEGG pathway phl01230
Organism: Pelagibacterium halotolerans (Prokaryotes > Bacteria > Alphaproteobacteria > Pelagibacterium)
Genes are placed on KEGG's reference pathway by orthology. The organism may not use every step.
Class: Pathway map

## Valine/isoleucine biosynthesis, pyruvate => valine / 2-oxobutanoate => isoleucine (module M00019, complete in this genome)
Step 1: Pyruvate => (S)-2-Acetolactate. (S)-2-Acetolactate + CO2 <=> 2 Pyruvate (R00226, EC 2.2.1.6). Catalysed by acetolactate synthase I/II/III large subunit: KKY_1086, KKY_1936, KKY_2635, KKY_3738, KKY_3758, KKY_3796; acetolactate synthase I/III small subunit: KKY_1935.
Step 2: (S)-2-Acetolactate <=> 3-Hydroxy-3-methyl-2-oxobutanoic acid (R05071, EC 1.1.1.86). Catalysed by ketol-acid reductoisomerase: KKY_1928.
Step 3: 3-Hydroxy-3-methyl-2-oxobutanoic acid => (R)-2,3-Dihydroxy-3-methylbutanoate. (R)-2,3-Dihydroxy-3-methylbutanoate + NADP+ <=> 3-Hydroxy-3-methyl-2-oxobutanoic acid + NADPH + H+ (R04440, EC 1.1.1.86). Catalysed by ketol-acid reductoisomerase: KKY_1928.
Alternative to steps 2-3: (S)-2-Acetolactate => (R)-2,3-Dihydroxy-3-methylbutanoate. (R)-2,3-Dihydroxy-3-methylbutanoate + NADP+ <=> (S)-2-Acetolactate + NADPH + H+ (R04439, EC 1.1.1.86). Catalysed by ketol-acid reductoisomerase: KKY_1928.
Step 4: (R)-2,3-Dihydroxy-3-methylbutanoate => 3-Methyl-2-oxobutanoic acid. (R)-2,3-Dihydroxy-3-methylbutanoate <=> 3-Methyl-2-oxobutanoic acid + H2O (R04441, EC 4.2.1.9). Catalysed by dihydroxy-acid dehydratase: KKY_656.
Step 5: 3-Methyl-2-oxobutanoic acid <=> L-Valine. L-Valine + 2-Oxoglutarate <=> 3-Methyl-2-oxobutanoic acid + L-Glutamate (R01214, EC 2.6.1.42). Catalysed by branched-chain amino acid aminotransferase: KKY_2165.
Step 6: New starting compound: 2-Oxobutanoate => (S)-2-Aceto-2-hydroxybutanoate. Pyruvate + 2-Oxobutanoate <=> (S)-2-Aceto-2-hydroxybutanoate + CO2 (R08648, EC 2.2.1.6). Catalysed by acetolactate synthase I/II/III large subunit: KKY_1086, KKY_1936, KKY_2635, KKY_3738, KKY_3758, KKY_3796; acetolactate synthase I/III small subunit: KKY_1935.
Step 7: (S)-2-Aceto-2-hydroxybutanoate <=> (R)-3-Hydroxy-3-methyl-2-oxopentanoate (R05069, EC 1.1.1.86). Catalysed by ketol-acid reductoisomerase: KKY_1928.
Step 8: (R)-3-Hydroxy-3-methyl-2-oxopentanoate => (R)-2,3-Dihydroxy-3-methylpentanoate. (R)-2,3-Dihydroxy-3-methylpentanoate + NADP+ <=> (R)-3-Hydroxy-3-methyl-2-oxopentanoate + NADPH + H+ (R05068, EC 1.1.1.86). Catalysed by ketol-acid reductoisomerase: KKY_1928.
Step 9: (R)-2,3-Dihydroxy-3-methylpentanoate => (S)-3-Methyl-2-oxopentanoic acid. (R)-2,3-Dihydroxy-3-methylpentanoate <=> (S)-3-Methyl-2-oxopentanoic acid + H2O (R05070, EC 4.2.1.9). Catalysed by dihydroxy-acid dehydratase: KKY_656.
Step 10: (S)-3-Methyl-2-oxopentanoic acid <=> L-Isoleucine. L-Isoleucine + 2-Oxoglutarate <=> (S)-3-Methyl-2-oxopentanoic acid + L-Glutamate (R02199, EC 2.6.1.42). Catalysed by branched-chain amino acid aminotransferase: KKY_2165.

## Lysine biosynthesis, succinyl-DAP pathway, aspartate => lysine (module M00016, complete in this genome)
Step 1: L-Aspartate => 4-Phospho-L-aspartate. ATP + L-Aspartate <=> ADP + 4-Phospho-L-aspartate (R00480, EC 2.7.2.4). Catalysed by aspartate kinase: KKY_2898, KKY_3695.
Step 2: 4-Phospho-L-aspartate => L-Aspartate 4-semialdehyde. L-Aspartate 4-semialdehyde + Orthophosphate + NADP+ <=> 4-Phospho-L-aspartate + NADPH + H+ (R02291, EC 1.2.1.11). Catalysed by aspartate-semialdehyde dehydrogenase: KKY_3218.
Step 3: L-Aspartate 4-semialdehyde => (2S,4S)-4-Hydroxy-2,3,4,5-tetrahydrodipicolinate. L-Aspartate 4-semialdehyde + Pyruvate <=> (2S,4S)-4-Hydroxy-2,3,4,5-tetrahydrodipicolinate + H2O (R10147, EC 4.3.3.7). Catalysed by 4-hydroxy-tetrahydrodipicolinate synthase: KKY_1096, KKY_3097, KKY_3850.
Step 4: (2S,4S)-4-Hydroxy-2,3,4,5-tetrahydrodipicolinate => 2,3,4,5-Tetrahydrodipicolinate. 2,3,4,5-Tetrahydrodipicolinate + NAD+ + H2O <=> (2S,4S)-4-Hydroxy-2,3,4,5-tetrahydrodipicolinate + NADH + H+ (R04198, EC 1.17.1.8). Catalysed by 4-hydroxy-tetrahydrodipicolinate reductase: KKY_3360. Alternatively: 2,3,4,5-Tetrahydrodipicolinate + NADP+ + H2O <=> (2S,4S)-4-Hydroxy-2,3,4,5-tetrahydrodipicolinate + NADPH + H+ (R04199, EC 1.17.1.8). Catalysed by 4-hydroxy-tetrahydrodipicolinate reductase: KKY_3360.
Step 5: 2,3,4,5-Tetrahydrodipicolinate => N-Succinyl-2-L-amino-6-oxoheptanedioate. Succinyl-CoA + 2,3,4,5-Tetrahydrodipicolinate + H2O <=> CoA + N-Succinyl-2-L-amino-6-oxoheptanedioate (R04365, EC 2.3.1.117). Catalysed by 2,3,4,5-tetrahydropyridine-2,6-dicarboxylate N-succinyltransferase: KKY_61.
Step 6: N-Succinyl-2-L-amino-6-oxoheptanedioate => N-Succinyl-LL-2,6-diaminoheptanedioate. N-Succinyl-LL-2,6-diaminoheptanedioate + 2-Oxoglutarate <=> N-Succinyl-2-L-amino-6-oxoheptanedioate + L-Glutamate (R04475, EC 2.6.1.17). Catalysed by acetylornithine/N-succinyldiaminopimelate aminotransferase: KKY_320.
Step 7: N-Succinyl-LL-2,6-diaminoheptanedioate => LL-2,6-Diaminoheptanedioate. N-Succinyl-LL-2,6-diaminoheptanedioate + H2O <=> Succinate + LL-2,6-Diaminoheptanedioate (R02734, EC 3.5.1.18). Catalysed by succinyl-diaminopimelate desuccinylase: KKY_60.
Step 8: LL-2,6-Diaminoheptanedioate <=> meso-2,6-Diaminoheptanedioate (R02735, EC 5.1.1.7). Catalysed by diaminopimelate epimerase: KKY_3285.
Step 9: meso-2,6-Diaminoheptanedioate => L-Lysine. meso-2,6-Diaminoheptanedioate <=> L-Lysine + CO2 (R00451, EC 4.1.1.20). Catalysed by diaminopimelate decarboxylase: KKY_2984.

## Shikimate pathway, phosphoenolpyruvate + erythrose-4P => chorismate (module M00022, complete in this genome)
Step 1: Phosphoenolpyruvate + D-Erythrose 4-phosphate => 2-Dehydro-3-deoxy-D-arabino-heptonate 7-phosphate. Phosphoenolpyruvate + D-Erythrose 4-phosphate + H2O <=> 2-Dehydro-3-deoxy-D-arabino-heptonate 7-phosphate + Orthophosphate (R01826, EC 2.5.1.54). Catalysed by 3-deoxy-7-phosphoheptulonate synthase: KKY_878.
Step 2: 2-Dehydro-3-deoxy-D-arabino-heptonate 7-phosphate => 3-Dehydroquinate. 2-Dehydro-3-deoxy-D-arabino-heptonate 7-phosphate <=> 3-Dehydroquinate + Orthophosphate (R03083, EC 4.2.3.4). Catalysed by 3-dehydroquinate synthase: KKY_2919.
Step 3: 3-Dehydroquinate => 3-Dehydroshikimate. 3-Dehydroquinate <=> 3-Dehydroshikimate + H2O (R03084, EC 4.2.1.10). Catalysed by 3-dehydroquinate dehydratase II: KKY_1552, KKY_197, KKY_3778.
Step 4: 3-Dehydroshikimate => Shikimate. Shikimate + NADP+ <=> 3-Dehydroshikimate + NADPH + H+ (R02413, EC 1.1.1.25). Catalysed by shikimate dehydrogenase: KKY_3333.
Step 5: Shikimate => Shikimate 3-phosphate. ATP + Shikimate <=> ADP + Shikimate 3-phosphate (R02412, EC 2.7.1.71). Catalysed by shikimate kinase: KKY_2918.
Step 6: Shikimate 3-phosphate => 5-O-(1-Carboxyvinyl)-3-phosphoshikimate. Phosphoenolpyruvate + Shikimate 3-phosphate <=> Orthophosphate + 5-O-(1-Carboxyvinyl)-3-phosphoshikimate (R03460, EC 2.5.1.19). Catalysed by 3-phosphoshikimate 1-carboxyvinyltransferase: KKY_3473.
Step 7: 5-O-(1-Carboxyvinyl)-3-phosphoshikimate => Chorismate. 5-O-(1-Carboxyvinyl)-3-phosphoshikimate <=> Chorismate + Orthophosphate (R01714, EC 4.2.3.5). Catalysed by chorismate synthase: KKY_586.

## Tryptophan biosynthesis, chorismate => tryptophan (module M00023, complete in this genome)
Step 1: Chorismate => Anthranilate. Chorismate + Ammonia <=> Anthranilate + Pyruvate + H2O (R00985, EC 4.1.3.27). Catalysed by anthranilate synthase component I: KKY_1374; anthranilate synthase component II: KKY_1373. Alternatively: Chorismate + L-Glutamine <=> Anthranilate + Pyruvate + L-Glutamate (R00986, EC 4.1.3.27). Catalysed by anthranilate synthase component I: KKY_1374; anthranilate synthase component II: KKY_1373.
Step 2: Anthranilate => N-(5-Phospho-D-ribosyl)anthranilate. N-(5-Phospho-D-ribosyl)anthranilate + Diphosphate <=> Anthranilate + 5-Phospho-alpha-D-ribose 1-diphosphate (R01073, EC 2.4.2.18). Catalysed by anthranilate phosphoribosyltransferase: KKY_1372.
Step 3: N-(5-Phospho-D-ribosyl)anthranilate <=> 1-(2-Carboxyphenylamino)-1-deoxy-D-ribulose 5-phosphate (R03509, EC 5.3.1.24). Catalysed by phosphoribosylanthranilate isomerase: KKY_3488.
Step 4: 1-(2-Carboxyphenylamino)-1-deoxy-D-ribulose 5-phosphate => Indoleglycerol phosphate. 1-(2-Carboxyphenylamino)-1-deoxy-D-ribulose 5-phosphate <=> Indoleglycerol phosphate + CO2 + H2O (R03508, EC 4.1.1.48). Catalysed by indole-3-glycerol phosphate synthase: KKY_1371.
Step 5: Indoleglycerol phosphate => L-Tryptophan. L-Serine + Indoleglycerol phosphate <=> L-Tryptophan + D-Glyceraldehyde 3-phosphate + H2O (R02722, EC 4.2.1.20). Catalysed by tryptophan synthase alpha chain: KKY_3496; tryptophan synthase beta chain: KKY_3489.

## Ornithine biosynthesis, glutamate => ornithine (module M00028, complete in this genome)
Step 1: L-Glutamate => N-Acetyl-L-glutamate. Acetyl-CoA + L-Glutamate <=> CoA + N-Acetyl-L-glutamate (R00259, EC 2.3.1.1). Catalysed by glutamate N-acetyltransferase / amino-acid N-acetyltransferase: KKY_2911.
Step 2: N-Acetyl-L-glutamate => N-Acetyl-L-glutamate 5-phosphate. ATP + N-Acetyl-L-glutamate <=> ADP + N-Acetyl-L-glutamate 5-phosphate (R02649, EC 2.7.2.8). Catalysed by acetylglutamate kinase: KKY_65.
Step 3: N-Acetyl-L-glutamate 5-phosphate => N-Acetyl-L-glutamate 5-semialdehyde. N-Acetyl-L-glutamate 5-semialdehyde + Orthophosphate + NADP+ <=> N-Acetyl-L-glutamate 5-phosphate + NADPH + H+ (R03443, EC 1.2.1.38). Catalysed by N-acetyl-gamma-glutamyl-phosphate reductase: KKY_1159.
Step 4: N-Acetyl-L-glutamate 5-semialdehyde => N-Acetylornithine. N-Acetylornithine + 2-Oxoglutarate <=> N-Acetyl-L-glutamate 5-semialdehyde + L-Glutamate (R02283, EC 2.6.1.11). Catalysed by acetylornithine/N-succinyldiaminopimelate aminotransferase: KKY_320.
Step 5: N-Acetylornithine => L-Ornithine. N-Acetylornithine + H2O <=> Acetate + L-Ornithine (R00669, EC 3.5.1.16). Catalysed by acetylornithine deacetylase: KKY_227, KKY_3767. Alternatively: N-Acetylornithine + L-Glutamate <=> L-Ornithine + N-Acetyl-L-glutamate (R02282, EC 2.3.1.35). Catalysed by glutamate N-acetyltransferase / amino-acid N-acetyltransferase: KKY_2911.

## Glycolysis, core module involving three-carbon compounds (module M00002, complete in this genome)
Step 1: Glycerone phosphate <=> D-Glyceraldehyde 3-phosphate. D-Glyceraldehyde 3-phosphate <=> Glycerone phosphate (R01015, EC 5.3.1.1). Catalysed by triosephosphate isomerase (TIM): KKY_1376.
Step 2: D-Glyceraldehyde 3-phosphate <=> 3-Phospho-D-glyceroyl phosphate. D-Glyceraldehyde 3-phosphate + Orthophosphate + NAD+ <=> 3-Phospho-D-glyceroyl phosphate + NADH + H+ (R01061, EC 1.2.1.12). Catalysed by glyceraldehyde 3-phosphate dehydrogenase (phosphorylating): KKY_2470.
Step 3: 3-Phospho-D-glyceroyl phosphate <=> 3-Phospho-D-glycerate. ATP + 3-Phospho-D-glycerate <=> ADP + 3-Phospho-D-glyceroyl phosphate (R01512, EC 2.7.2.3). Catalysed by phosphoglycerate kinase: KKY_2471.
Step 4: 3-Phospho-D-glycerate <=> 2-Phospho-D-glycerate. 2-Phospho-D-glycerate <=> 3-Phospho-D-glycerate (R01518, EC 5.4.2.11). Catalysed by 2,3-bisphosphoglycerate-dependent phosphoglycerate mutase: KKY_3359.
Step 5: 2-Phospho-D-glycerate <=> Phosphoenolpyruvate. 2-Phospho-D-glycerate <=> Phosphoenolpyruvate + H2O (R00658, EC 4.2.1.11). Catalysed by enolase 1/2/3: KKY_1381.
Step 6: Phosphoenolpyruvate => Pyruvate. ATP + Pyruvate <=> ADP + Phosphoenolpyruvate (R00200, EC 2.7.1.40). Catalysed by pyruvate kinase: KKY_2516.

## Pentose phosphate pathway, non-oxidative phase, fructose-6P => ribose-5P (module M00007, complete in this genome)
Step 1: D-Fructose 6-phosphate + D-Glyceraldehyde 3-phosphate <=> D-Erythrose 4-phosphate + D-Xylulose 5-phosphate (R01067, EC 2.2.1.1). Catalysed by transketolase: KKY_2469.
Step 2: D-Erythrose 4-phosphate + D-Fructose 6-phosphate <=> Sedoheptulose 7-phosphate + D-Glyceraldehyde 3-phosphate. Sedoheptulose 7-phosphate + D-Glyceraldehyde 3-phosphate <=> D-Erythrose 4-phosphate + D-Fructose 6-phosphate (R08575, EC 2.2.1.2). Catalysed by transaldolase: KKY_430.
Step 3: Sedoheptulose 7-phosphate + D-Glyceraldehyde 3-phosphate <=> D-Ribose 5-phosphate + D-Xylulose 5-phosphate (R01641, EC 2.2.1.1). Catalysed by transketolase: KKY_2469.
Step 4: D-Xylulose 5-phosphate <=> D-Ribulose 5-phosphate. D-Ribulose 5-phosphate <=> D-Xylulose 5-phosphate (R01529, EC 5.1.3.1). Catalysed by ribulose-phosphate 3-epimerase: KKY_1810.
Step 5: D-Ribulose 5-phosphate <=> D-Ribose 5-phosphate. D-Ribose 5-phosphate <=> D-Ribulose 5-phosphate (R01056, EC 5.3.1.6). Catalysed by ribose 5-phosphate isomerase A: KKY_875; ribose 5-phosphate isomerase B: KKY_2666.

## Serine biosynthesis, glycerate-3P => serine (module M00020, complete in this genome)
Step 1: 3-Phospho-D-glycerate <=> 3-Phosphonooxypyruvate. 3-Phospho-D-glycerate + NAD+ <=> 3-Phosphonooxypyruvate + NADH + H+ (R01513, EC 1.1.1.95). Catalysed by D-3-phosphoglycerate dehydrogenase / 2-oxoglutarate reductase: KKY_2432.
Step 2: 3-Phosphonooxypyruvate <=> O-Phospho-L-serine. O-Phospho-L-serine + 2-Oxoglutarate <=> 3-Phosphonooxypyruvate + L-Glutamate (R04173, EC 2.6.1.52). Catalysed by phosphoserine aminotransferase: KKY_2434.
Step 3: O-Phospho-L-serine => L-Serine. O-Phospho-L-serine + H2O <=> L-Serine + Orthophosphate (R00582, EC 3.1.3.3). Catalysed by phosphoserine phosphatase: KKY_1946.

## Citrate cycle, first carbon oxidation, oxaloacetate => 2-oxoglutarate (module M00010, complete in this genome)
Step 1: Oxaloacetate + Acetyl-CoA => Citrate. Citrate + CoA <=> Acetyl-CoA + H2O + Oxaloacetate (R00351, EC 2.3.3.1). Catalysed by citrate synthase: KKY_1349, KKY_91.
Step 2: Citrate => Isocitrate. Citrate <=> cis-Aconitate + H2O (R01325, EC 4.2.1.3). Catalysed by aconitate hydratase: KKY_3296. Then: Isocitrate <=> cis-Aconitate + H2O (R01900, EC 4.2.1.3). Catalysed by aconitate hydratase: KKY_3296. Alternatively: Citrate <=> Isocitrate (R01324, EC 4.2.1.3). Catalysed by aconitate hydratase: KKY_3296.
Step 3: Isocitrate => 2-Oxoglutarate. Isocitrate + NADP+ <=> Oxalosuccinate + NADPH + H+ (R01899, EC 1.1.1.42). Catalysed by isocitrate dehydrogenase: KKY_1841. Then: Oxalosuccinate <=> 2-Oxoglutarate + CO2 (R00268, EC 1.1.1.42). Catalysed by isocitrate dehydrogenase: KKY_1841. Alternatively: Isocitrate + NADP+ <=> 2-Oxoglutarate + CO2 + NADPH + H+ (R00267, EC 1.1.1.42). Catalysed by isocitrate dehydrogenase: KKY_1841.

## Proline biosynthesis, glutamate => proline (module M00015, complete in this genome)
Step 1: L-Glutamate => L-Glutamyl 5-phosphate. ATP + L-Glutamate <=> ADP + L-Glutamyl 5-phosphate (R00239, EC 2.7.2.11). Catalysed by glutamate 5-kinase: KKY_3165.
Step 2: L-Glutamyl 5-phosphate => L-Glutamate 5-semialdehyde. L-Glutamate 5-semialdehyde + Orthophosphate + NADP+ <=> L-Glutamyl 5-phosphate + NADPH + H+ (R03313, EC 1.2.1.41). Catalysed by glutamate-5-semialdehyde dehydrogenase: KKY_3166.
Step 3: L-Glutamate 5-semialdehyde => (S)-1-Pyrroline-5-carboxylate. L-Glutamate 5-semialdehyde <=> (S)-1-Pyrroline-5-carboxylate + H2O (R03314). Non-enzymatic.
Step 4: (S)-1-Pyrroline-5-carboxylate => L-Proline. L-Proline + NADP+ <=> (S)-1-Pyrroline-5-carboxylate + NADPH + H+ (R01251, EC 1.5.1.2). Catalysed by pyrroline-5-carboxylate reductase: KKY_115, KKY_2170.

## Arginine biosynthesis, ornithine => arginine (module M00844, complete in this genome)
Step 1: Carbamoyl phosphate + L-Ornithine => L-Citrulline. Carbamoyl phosphate + L-Ornithine <=> Orthophosphate + L-Citrulline (R01398, EC 2.1.3.3). Catalysed by ornithine carbamoyltransferase: KKY_321.
Step 2: L-Citrulline + L-Aspartate => N-(L-Arginino)succinate. ATP + L-Citrulline + L-Aspartate <=> AMP + Diphosphate + N-(L-Arginino)succinate (R01954, EC 6.3.4.5). Catalysed by argininosuccinate synthase: KKY_3264.
Step 3: N-(L-Arginino)succinate => L-Arginine + Fumarate. N-(L-Arginino)succinate <=> Fumarate + L-Arginine (R01086, EC 4.3.2.1). Catalysed by argininosuccinate lyase: KKY_182, KKY_2985.

## Cysteine biosynthesis, serine => cysteine (module M00021, complete in this genome)
Step 1: L-Serine => O-Acetyl-L-serine. L-Serine + Acetyl-CoA <=> O-Acetyl-L-serine + CoA (R00586, EC 2.3.1.30). Catalysed by serine O-acetyltransferase: KKY_1780.
Step 2: O-Acetyl-L-serine + Hydrogen sulfide => L-Cysteine. O-Acetyl-L-serine + Hydrogen sulfide <=> L-Cysteine + Acetate (R00897, EC 2.5.1.47). Catalysed by cysteine synthase: KKY_1292, KKY_832.

## Histidine biosynthesis, PRPP => histidine (module M00026, partly present)
Step 1: 5-Phospho-alpha-D-ribose 1-diphosphate => 1-(5-Phospho-D-ribosyl)-ATP. 1-(5-Phospho-D-ribosyl)-ATP + Diphosphate <=> ATP + 5-Phospho-alpha-D-ribose 1-diphosphate (R01071, EC 2.4.2.17). Catalysed by ATP phosphoribosyltransferase: KKY_455; ATP phosphoribosyltransferase regulatory subunit: KKY_454.
Step 2: 1-(5-Phospho-D-ribosyl)-ATP => Phosphoribosyl-AMP. 1-(5-Phospho-D-ribosyl)-ATP + H2O <=> Phosphoribosyl-AMP + Diphosphate (R04035, EC 3.6.1.31). Catalysed by phosphoribosyl-ATP pyrophosphohydrolase: KKY_3352.
Step 3: Phosphoribosyl-AMP => 5-(5-Phospho-D-ribosylaminoformimino)-1-(5-phosphoribosyl)-imidazole-4-carboxamide. Phosphoribosyl-AMP + H2O <=> 5-(5-Phospho-D-ribosylaminoformimino)-1-(5-phosphoribosyl)-imidazole-4-carboxamide (R04037, EC 3.5.4.19). Catalysed by phosphoribosyl-AMP cyclohydrolase: KKY_1761.
Step 4: 5-(5-Phospho-D-ribosylaminoformimino)-1-(5-phosphoribosyl)-imidazole-4-carboxamide <=> N-(5'-Phospho-D-1'-ribulosylformimino)-5-amino-1-(5''-phospho-D-ribosyl)-4-imidazolecarboxamide (R04640, EC 5.3.1.16). Catalysed by phosphoribosylformimino-5-aminoimidazole carboxamide ribotide isomerase: KKY_3349.
Step 5: N-(5'-Phospho-D-1'-ribulosylformimino)-5-amino-1-(5''-phospho-D-ribosyl)-4-imidazolecarboxamide => D-erythro-1-(Imidazol-4-yl)glycerol 3-phosphate. N-(5'-Phospho-D-1'-ribulosylformimino)-5-amino-1-(5''-phospho-D-ribosyl)-4-imidazolecarboxamide + L-Glutamine <=> D-erythro-1-(Imidazol-4-yl)glycerol 3-phosphate + 1-(5'-Phosphoribosyl)-5-amino-4-imidazolecarboxamide + L-Glutamate (R04558, EC 4.3.2.10). Catalysed by imidazole glycerol-phosphate synthase subunit HisF: KKY_3351; imidazole glycerol-phosphate synthase subunit HisH: KKY_3348.
Step 6: D-erythro-1-(Imidazol-4-yl)glycerol 3-phosphate => 3-(Imidazol-4-yl)-2-oxopropyl phosphate. D-erythro-1-(Imidazol-4-yl)glycerol 3-phosphate <=> 3-(Imidazol-4-yl)-2-oxopropyl phosphate + H2O (R03457, EC 4.2.1.19). Catalysed by imidazoleglycerol-phosphate dehydratase: KKY_3346.
Step 7: 3-(Imidazol-4-yl)-2-oxopropyl phosphate => L-Histidinol phosphate. L-Histidinol phosphate + 2-Oxoglutarate <=> 3-(Imidazol-4-yl)-2-oxopropyl phosphate + L-Glutamate (R03243, EC 2.6.1.9). Catalysed by histidinol-phosphate aminotransferase: KKY_2953, KKY_3113.
Step 8: L-Histidinol phosphate => L-Histidinol. Reaction R03013. No gene is listed for this step.
Step 9: L-Histidinol => L-Histidinal. L-Histidinol + NAD+ <=> L-Histidinal + NADH + H+ (R03012, EC 1.1.1.23). Catalysed by histidinol dehydrogenase: KKY_401.
Step 10: L-Histidinal => L-Histidine. L-Histidinal + H2O + NAD+ <=> L-Histidine + NADH + H+ (R01163, EC 1.1.1.23). Catalysed by histidinol dehydrogenase: KKY_401.

## Methionine biosynthesis, aspartate => homoserine => methionine (module M00017, partly present)
Step 1: L-Aspartate => 4-Phospho-L-aspartate. Reaction R00480 (KKY_2898, KKY_3695), as in step 1 of module M00016.
Step 2: 4-Phospho-L-aspartate => L-Aspartate 4-semialdehyde. Reaction R02291 (KKY_3218), as in step 2 of module M00016.
Step 3: L-Aspartate 4-semialdehyde => L-Homoserine. L-Homoserine + NAD+ <=> L-Aspartate 4-semialdehyde + NADH + H+ (R01773, EC 1.1.1.3). Catalysed by homoserine dehydrogenase: KKY_1161. Alternatively: L-Homoserine + NADP+ <=> L-Aspartate 4-semialdehyde + NADPH + H+ (R01775, EC 1.1.1.3). Catalysed by homoserine dehydrogenase: KKY_1161.
Step 4: L-Homoserine => O-Succinyl-L-homoserine. Succinyl-CoA + L-Homoserine <=> CoA + O-Succinyl-L-homoserine (R01777, EC 2.3.1.46). Catalysed by homoserine O-succinyltransferase/O-acetyltransferase: KKY_1885.
Step 5: O-Succinyl-L-homoserine => L-Cystathionine. Reaction R03260. No gene is listed for this step.
Step 6: From the product of step 3: L-Homoserine => O-Phospho-L-homoserine. Reaction R01771. No gene is listed for this step.
Step 7: O-Phospho-L-homoserine => L-Cystathionine. Reaction R13363. No gene is listed for this step.
Step 8: L-Cystathionine => L-Homocysteine. L-Cystathionine + H2O <=> L-Homocysteine + Ammonia + Pyruvate (R01286, EC 4.4.1.13). Catalysed by cysteine-S-conjugate beta-lyase: KKY_1285.
Step 9: L-Homocysteine => L-Methionine. 5-Methyltetrahydrofolate + L-Homocysteine <=> Tetrahydrofolate + L-Methionine (R00946, EC 2.1.1.13). Catalysed by 5-methyltetrahydrofolate--homocysteine methyltransferase: KKY_2298.

## Isoleucine biosynthesis, pyruvate => 2-oxobutanoate (module M00535, partly present)
Step 1: Pyruvate => (R)-2-Methylmalate. Reaction R07399. No gene is listed for this step.
Step 2: (R)-2-Methylmalate => 2-Methylmaleate. (R)-2-Methylmalate <=> 2-Methylmaleate + H2O (R03896, EC 4.2.1.35). Catalysed by 3-isopropylmalate/(R)-2-methylmalate dehydratase large subunit: KKY_3252; 3-isopropylmalate/(R)-2-methylmalate dehydratase small subunit: KKY_3209.
Step 3: 2-Methylmaleate => D-erythro-3-Methylmalate. 2-Methylmaleate + H2O <=> D-erythro-3-Methylmalate (R03898, EC 4.2.1.35). Catalysed by 3-isopropylmalate/(R)-2-methylmalate dehydratase large subunit: KKY_3252; 3-isopropylmalate/(R)-2-methylmalate dehydratase small subunit: KKY_3209.
Step 4: D-erythro-3-Methylmalate => 2-Oxobutanoate. 2-Oxobutanoate + CO2 + NADH + H+ <=> D-erythro-3-Methylmalate + NAD+ (R00994, EC 1.1.1.85). Catalysed by 3-isopropylmalate dehydrogenase: KKY_1359, KKY_3211.

## Further reactions
N-Acetyl-L-citrulline => L-Citrulline. N-Acetyl-L-citrulline + H2O <=> Acetate + L-Citrulline (R09107, EC 3.5.1.16). Catalysed by acetylornithine deacetylase: KKY_227, KKY_3767.
L-Threonine => 2-Oxobutanoate. L-Threonine <=> 2-Oxobutanoate + Ammonia (R00996, EC 4.3.1.19). Catalysed by threonine dehydratase: KKY_230, KKY_683.
L-Methionine => S-Adenosyl-L-methionine. Orthophosphate + Diphosphate + S-Adenosyl-L-methionine <=> ATP + L-Methionine + H2O (R00177, EC 2.5.1.6). Catalysed by S-adenosylmethionine synthetase: KKY_3555.
S-Adenosyl-L-homocysteine => S-Ribosyl-L-homocysteine. S-Adenosyl-L-homocysteine + H2O <=> S-Ribosyl-L-homocysteine + Adenine (R00194, EC 3.2.2.9). Catalysed by adenosylhomocysteine nucleosidase: KKY_2063.
L-Arginine => L-Ornithine + Urea. L-Arginine + H2O <=> L-Ornithine + Urea (R00551, EC 3.5.3.1). Catalysed by arginase: KKY_1454.
O-Phospho-L-homoserine => L-Threonine. O-Phospho-L-homoserine + H2O <=> L-Threonine + Orthophosphate (R01466, EC 4.2.3.1). Catalysed by threonine synthase: KKY_502.
D-Fructose 1,6-bisphosphate <=> D-Glyceraldehyde 3-phosphate. D-Fructose 1,6-bisphosphate <=> Glycerone phosphate + D-Glyceraldehyde 3-phosphate (R01068, EC 4.1.2.13). Catalysed by fructose-bisphosphate aldolase, class I: KKY_2475.
Prephenate => Phenylpyruvate. Prephenate <=> Phenylpyruvate + H2O + CO2 (R01373, EC 4.2.1.51). Catalysed by prephenate dehydratase: KKY_48.
Phenylpyruvate => L-Phenylalanine. L-Phenylalanine + 2-Oxoglutarate <=> Phenylpyruvate + L-Glutamate (R00694, EC 2.6.1.1, 2.6.1.9). Catalysed by aspartate aminotransferase: KKY_2128, KKY_2868, KKY_3799; aspartate aminotransferase: KKY_429; histidinol-phosphate aminotransferase: KKY_2953, KKY_3113.
Prephenate => 3-(4-Hydroxyphenyl)pyruvate. Prephenate + NAD+ <=> 3-(4-Hydroxyphenyl)pyruvate + CO2 + NADH + H+ (R01728, EC 1.3.1.12). Catalysed by cyclohexadieny/prephenate dehydrogenase: KKY_2952.
3-(4-Hydroxyphenyl)pyruvate => L-Tyrosine. L-Tyrosine + 2-Oxoglutarate <=> 3-(4-Hydroxyphenyl)pyruvate + L-Glutamate (R00734, EC 2.6.1.1, 2.6.1.9). Catalysed by aspartate aminotransferase: KKY_2128, KKY_2868, KKY_3799; aspartate aminotransferase: KKY_429; histidinol-phosphate aminotransferase: KKY_2953, KKY_3113.
L-Arogenate => L-Tyrosine. L-Arogenate + NAD+ <=> L-Tyrosine + CO2 + NADH + H+ (R00732, EC 1.3.1.43). Catalysed by cyclohexadieny/prephenate dehydrogenase: KKY_2952.
L-Arogenate => L-Phenylalanine. L-Arogenate <=> L-Phenylalanine + H2O + CO2 (R00691, EC 4.2.1.51). Catalysed by prephenate dehydratase: KKY_48.
D-Ribose 5-phosphate => 5-Phospho-alpha-D-ribose 1-diphosphate. ATP + D-Ribose 5-phosphate <=> AMP + 5-Phospho-alpha-D-ribose 1-diphosphate (R01049, EC 2.7.6.1). Catalysed by ribose-phosphate pyrophosphokinase: KKY_2177.
L-Aspartate 4-semialdehyde => L-2,4-Diaminobutanoate. L-Glutamate + L-Aspartate 4-semialdehyde <=> 2-Oxoglutarate + L-2,4-Diaminobutanoate (R06977, EC 2.6.1.76). Catalysed by diaminobutyrate-2-oxoglutarate transaminase: KKY_3692.
Pyruvate => Oxaloacetate. ATP + Pyruvate + HCO3- <=> ADP + Orthophosphate + Oxaloacetate (R00344, EC 6.4.1.1). Catalysed by pyruvate carboxylase: KKY_3055.
3-Methyl-2-oxobutanoic acid => alpha-Isopropylmalate. alpha-Isopropylmalate + CoA <=> Acetyl-CoA + 3-Methyl-2-oxobutanoic acid + H2O (R01213, EC 2.3.3.13). Catalysed by 2-isopropylmalate synthase: KKY_1921, KKY_893.
alpha-Isopropylmalate => (2R,3S)-3-Isopropylmalate. (2R,3S)-3-Isopropylmalate <=> alpha-Isopropylmalate (R10170, EC 4.2.1.33). Catalysed by 3-isopropylmalate/(R)-2-methylmalate dehydratase large subunit: KKY_3252; 3-isopropylmalate/(R)-2-methylmalate dehydratase small subunit: KKY_3209.
(2R,3S)-3-Isopropylmalate => 4-Methyl-2-oxopentanoate. (2R,3S)-3-Isopropylmalate + NAD+ <=> 4-Methyl-2-oxopentanoate + CO2 + NADH + H+ (R10052, EC 1.1.1.85). Catalysed by 3-isopropylmalate dehydrogenase: KKY_1359, KKY_3211.
L-Aspartate <=> Oxaloacetate. L-Aspartate + 2-Oxoglutarate <=> Oxaloacetate + L-Glutamate (R00355, EC 2.6.1.1). Catalysed by aspartate aminotransferase: KKY_2128, KKY_2868, KKY_3799; aspartate aminotransferase: KKY_429.
L-Glutamate => L-Glutamine. ATP + L-Glutamate + Ammonia <=> ADP + Orthophosphate + L-Glutamine (R00253, EC 6.3.1.2). Catalysed by glutamine synthetase: KKY_1515.
L-Glutamine => L-Glutamate. 2 L-Glutamate + NADP+ <=> L-Glutamine + 2-Oxoglutarate + NADPH + H+ (R00114, EC 1.4.1.13). Catalysed by glutamate synthase (NADPH) large chain: KKY_2711; glutamate synthase (NADPH) small chain: KKY_2713.
L-Threonine <=> Glycine. L-Threonine <=> Glycine + Acetaldehyde (R00751, EC 4.1.2.48). Catalysed by threonine aldolase: KKY_2121.
Glycine <=> L-Serine. 5,10-Methylenetetrahydrofolate + Glycine + H2O <=> Tetrahydrofolate + L-Serine (R00945, EC 2.1.2.1). Catalysed by glycine hydroxymethyltransferase: KKY_1123.
L-Serine => Pyruvate. L-Serine <=> Pyruvate + Ammonia (R00220, EC 4.3.1.17, 4.3.1.19). Catalysed by L-serine dehydratase: KKY_2420; threonine dehydratase: KKY_230, KKY_683.
(S)-1-Pyrroline-5-carboxylate => L-Proline. L-Proline + NAD+ <=> (S)-1-Pyrroline-5-carboxylate + NADH + H+ (R01248, EC 1.5.1.2). Catalysed by pyrroline-5-carboxylate reductase: KKY_115, KKY_2170.
O-Phospho-L-serine => L-Cysteine. O-Phospho-L-serine + Hydrogen sulfide <=> L-Cysteine + Orthophosphate (R07274, EC 2.5.1.47). Catalysed by cysteine synthase: KKY_1292, KKY_832.
L-Histidinol => L-Histidine. L-Histidinol + 2 NAD+ + H2O <=> L-Histidine + 2 NADH + 2 H+ (R01158, EC 1.1.1.23). Catalysed by histidinol dehydrogenase: KKY_401.
L-Leucine <=> 4-Methyl-2-oxopentanoate. L-Leucine + 2-Oxoglutarate <=> 4-Methyl-2-oxopentanoate + L-Glutamate (R01090, EC 2.6.1.42). Catalysed by branched-chain amino acid aminotransferase: KKY_2165.

## Modules complete in this genome
Valine/isoleucine biosynthesis, pyruvate => valine / 2-oxobutanoate => isoleucine (M00019)
Serine biosynthesis, glycerate-3P => serine (M00020)
Cysteine biosynthesis, serine => cysteine (M00021)
Shikimate pathway, phosphoenolpyruvate + erythrose-4P => chorismate (M00022)
Tryptophan biosynthesis, chorismate => tryptophan (M00023)
Ornithine biosynthesis, glutamate => ornithine (M00028)
Ectoine biosynthesis, aspartate => ectoine (M00033)
Citrate cycle, first carbon oxidation, oxaloacetate => 2-oxoglutarate (M00010)
Glycolysis, core module involving three-carbon compounds (M00002)
PRPP biosynthesis, ribose-5P => PRPP (M00005)
Pentose phosphate pathway, non-oxidative phase, fructose-6P => ribose-5P (M00007)
Proline biosynthesis, glutamate => proline (M00015)
Lysine biosynthesis, succinyl-DAP pathway, aspartate => lysine (M00016)
Isoleucine biosynthesis, threonine => 2-oxobutanoate => isoleucine (M00570)
Leucine biosynthesis, 2-oxoisovalerate => 2-oxoisocaproate (M00432)
Arginine biosynthesis, ornithine => arginine (M00844)
